# Alanine, aspartate and glutamate metabolism - Amycolatopsis sp. CA-230715
KEGG pathway amyz00250
Organism: Amycolatopsis sp. CA-230715 (Prokaryotes > Bacteria > Actinomycetota > Amycolatopsis)
The steps and any description are KEGG's general ones. This genome's genes are matched to them by orthology.
Only part of this genome's gene assignments is listed here.
Class: Metabolism > Amino acid metabolism

[GABA (gamma-Aminobutyrate) shunt (module M00027, complete in this genome)]
1. L-Glutamate => 4-Aminobutanoate. L-Glutamate <=> 4-Aminobutanoate + CO2 (R00261, EC 4.1.1.15). Catalysed by glutamate decarboxylase: gadA (HUW46_04780).
2. 4-Aminobutanoate <=> Succinate semialdehyde. 4-Aminobutanoate + 2-Oxoglutarate <=> Succinate semialdehyde + L-Glutamate (R01648, EC 2.6.1.19). Catalysed by 4-aminobutyrate aminotransferase: davT_1 (HUW46_00719), davT_2 (HUW46_05800); 4-aminobutyrate aminotransferase / (S)-3-amino-2-methylpropionate transaminase / 5-aminovalerate transaminase: gabT_1 (HUW46_02493), gabT_2 (HUW46_07347).
3. Succinate semialdehyde => Succinate. Succinate semialdehyde + NAD+ + H2O <=> Succinate + NADH + H+ (R00713, EC 1.2.1.16). Catalysed by succinate-semialdehyde dehydrogenase / glutarate-semialdehyde dehydrogenase: gabD2 (HUW46_00903), gabD1_1 (HUW46_01893), sad (HUW46_05801), gabD1_2 (HUW46_08433), gabD_2 (HUW46_09506). Alternatively: Succinate semialdehyde + NADP+ + H2O <=> Succinate + NADPH + H+ (R00714, EC 1.2.1.16, 1.2.1.79). Catalysed by succinate-semialdehyde dehydrogenase / glutarate-semialdehyde dehydrogenase: gabD2, gabD1_1, sad, gabD1_2, gabD_2.

[Further reactions]
L-Glutamate <=> Ammonia + 2-Oxoglutarate. L-Glutamate + NAD+ + H2O <=> 2-Oxoglutarate + Ammonia + NADH + H+ (R00243, EC 1.4.1.2, 1.4.1.3). Catalysed by glutamate dehydrogenase (NAD(P)+): gluD (HUW46_08964); glutamate dehydrogenase: gdh_2 (HUW46_06897).
L-Glutamate <=> Ammonia + 2-Oxoglutarate. L-Glutamate + NADP+ + H2O <=> 2-Oxoglutarate + Ammonia + NADPH + H+ (R00248, EC 1.4.1.13, 1.4.1.3). Catalysed by glutamate dehydrogenase (NAD(P)+): gluD; glutamate synthase (NADPH) large chain: gltB_1 (HUW46_01715), gltB_2 (HUW46_06625); glutamate synthase (NADPH) small chain: gltD_1 (HUW46_01716), gltD_2 (HUW46_06626).
L-Glutamine + 2-Oxoglutarate => L-Glutamate. 2 L-Glutamate + NADP+ <=> L-Glutamine + 2-Oxoglutarate + NADPH + H+ (R00114, EC 1.4.1.13). Catalysed by glutamate synthase (NADPH) large chain: gltB_1, gltB_2; glutamate synthase (NADPH) small chain: gltD_1, gltD_2.
L-Glutamate => L-Glutamine. ATP + L-Glutamate + Ammonia <=> ADP + Orthophosphate + L-Glutamine (R00253, EC 6.3.1.2). Catalysed by glutamine synthetase: HUW46_00212, ipuC (HUW46_01605), glnA_1 (HUW46_02456), glnA_2 (HUW46_02467).
L-Glutamine => Ammonia + L-Glutamate. L-Glutamine + H2O <=> L-Glutamate + Ammonia (R00256, EC 3.5.1.2, 6.3.5.5). Catalysed by carbamoyl-phosphate synthase large subunit: carB (HUW46_07783); carbamoyl-phosphate synthase small subunit: carA (HUW46_07782); phosphoribosylformylglycinamidine synthase subunit PurQ / glutaminase: purQ (HUW46_04278).
L-Glutamine => Carbamoyl phosphate. 2 ATP + L-Glutamine + HCO3- + H2O <=> 2 ADP + Orthophosphate + L-Glutamate + Carbamoyl phosphate (R00575, EC 6.3.5.5). Catalysed by carbamoyl-phosphate synthase large subunit: carB; carbamoyl-phosphate synthase small subunit: carA.
L-Glutamine => D-Glucosamine 6-phosphate. L-Glutamine + D-Fructose 6-phosphate <=> L-Glutamate + D-Glucosamine 6-phosphate (R00768, EC 2.6.1.16). Catalysed by glutamine---fructose-6-phosphate transaminase (isomerizing): glmS_2 (HUW46_03022), glmS_3 (HUW46_05011).
L-Glutamine => 5-Phosphoribosylamine. 5-Phosphoribosylamine + Diphosphate + L-Glutamate <=> L-Glutamine + 5-Phospho-alpha-D-ribose 1-diphosphate + H2O (R01072, EC 2.4.2.14). Catalysed by amidophosphoribosyltransferase: purF (HUW46_04296).
(S)-1-Pyrroline-5-carboxylate <=> L-Glutamate. (S)-1-Pyrroline-5-carboxylate + NAD+ + 2 H2O <=> L-Glutamate + NADH + H+ (R00707, EC 1.2.1.88). Catalysed by 1-pyrroline-5-carboxylate dehydrogenase: rocA (HUW46_00246), rocA1 (HUW46_05696).
(S)-1-Pyrroline-5-carboxylate <=> L-Glutamate. (S)-1-Pyrroline-5-carboxylate + NADP+ + 2 H2O <=> L-Glutamate + NADPH + H+ (R00708, EC 1.2.1.88). Catalysed by 1-pyrroline-5-carboxylate dehydrogenase: rocA, rocA1.
Pyruvate => L-Alanine. L-Alanine + NAD+ + H2O <=> Pyruvate + Ammonia + NADH + H+ (R00396, EC 1.4.1.1). Catalysed by alanine dehydrogenase: ald_1 (HUW46_05754), ald_2 (HUW46_08766).
L-Aspartate <=> Oxaloacetate. L-Aspartate + 2-Oxoglutarate <=> Oxaloacetate + L-Glutamate (R00355, EC 2.6.1.1). Catalysed by aspartate aminotransferase: aspB (HUW46_03126), dapL_2 (HUW46_08560).
L-Aspartate => Oxaloacetate. L-Aspartate + H2O + Oxygen <=> Oxaloacetate + Ammonia + Hydrogen peroxide (R00357, EC 1.4.3.16). Catalysed by L-aspartate oxidase: nadB (HUW46_01537).
L-Asparagine => L-Aspartate. L-Asparagine + H2O <=> L-Aspartate + Ammonia (R00485, EC 3.5.1.1). Catalysed by L-asparaginase: ansA (HUW46_07197).
L-Aspartate => Fumarate. L-Aspartate <=> Fumarate + Ammonia (R00490, EC 4.3.1.1). Catalysed by aspartate ammonia-lyase: aspA (HUW46_06565).
L-Aspartate <=> L-Asparagine. ATP + L-Aspartate + L-Glutamine + H2O <=> AMP + Diphosphate + L-Asparagine + L-Glutamate (R00578, EC 6.3.5.4). Catalysed by asparagine synthase (glutamine-hydrolysing): asnO_1 (HUW46_00039), asnB_1 (HUW46_01569), asnB_2 (HUW46_02903), asnO_2 (HUW46_06306), HUW46_08516, asnO_3 (HUW46_08575).
L-Aspartate => N6-(1,2-Dicarboxyethyl)-AMP. GTP + IMP + L-Aspartate <=> GDP + Orthophosphate + N6-(1,2-Dicarboxyethyl)-AMP (R01135, EC 6.3.4.4). Catalysed by adenylosuccinate synthase: purA (HUW46_04231).
N6-(1,2-Dicarboxyethyl)-AMP => Fumarate. N6-(1,2-Dicarboxyethyl)-AMP <=> Fumarate + AMP (R01083, EC 4.3.2.2). Catalysed by adenylosuccinate lyase: purB (HUW46_04264).
L-Aspartate => N-Carbamoyl-L-aspartate. Carbamoyl phosphate + L-Aspartate <=> Orthophosphate + N-Carbamoyl-L-aspartate (R01397, EC 2.1.3.2). Catalysed by aspartate carbamoyltransferase catalytic subunit: pyrB (HUW46_07779).
L-Aspartate => N-(L-Arginino)succinate. ATP + L-Citrulline + L-Aspartate <=> AMP + Diphosphate + N-(L-Arginino)succinate (R01954, EC 6.3.4.5). Catalysed by argininosuccinate synthase: argG (HUW46_00533).
N-(L-Arginino)succinate => Fumarate. N-(L-Arginino)succinate <=> Fumarate + L-Arginine (R01086, EC 4.3.2.1). Catalysed by argininosuccinate lyase: argH_1 (HUW46_00532), argH_2 (HUW46_07956).

[Modules complete in this genome]
GABA (gamma-Aminobutyrate) shunt (M00027)
